Nucleotide metabolism - Sediminispirochaeta smaragdinae
KEGG pathway ssm01232
Organism: Sediminispirochaeta smaragdinae (Prokaryotes > Bacteria > Spirochaetota > Sediminispirochaeta)
The steps and any description are KEGG's general ones. This genome's genes are matched to them by orthology.
Class: Pathway map

Adenine ribonucleotide degradation, AMP => Urate (module M00958, partly present)
(1) AMP => IMP. Reaction R00181. No gene is listed for this step.
(2) IMP => Inosine. IMP + H2O <=> Inosine + Orthophosphate (R01126, EC 3.1.3.5). Catalysed by 5'-nucleotidase: Spirs_3233; 5'/3'-nucleotidase: Spirs_3174; 5'-nucleotidase / UDP-sugar diphosphatase: Spirs_1043.
(3) From the substrate of step 1: AMP => Adenosine. AMP + H2O <=> Adenosine + Orthophosphate (R00183, EC 3.1.3.5). Catalysed by 5'-nucleotidase: Spirs_3233; 5'/3'-nucleotidase: Spirs_3174; 5'-nucleotidase / UDP-sugar diphosphatase: Spirs_1043.
(4) Adenosine => Inosine. Adenosine + H2O <=> Inosine + Ammonia (R01560, EC 3.5.4.4). Catalysed by adenosine deaminase: Spirs_0300, Spirs_4303; purine-nucleoside/S-methyl-5'-thioadenosine phosphorylase / adenosine deaminase: Spirs_1800.
(5) Inosine <=> Hypoxanthine. Inosine + Orthophosphate <=> Hypoxanthine + alpha-D-Ribose 1-phosphate (R01863, EC 2.4.2.1). Catalysed by purine-nucleoside phosphorylase: Spirs_4139; purine-nucleoside/S-methyl-5'-thioadenosine phosphorylase / adenosine deaminase: Spirs_1800.
(6) Hypoxanthine => Xanthine. Hypoxanthine + NAD+ + H2O <=> Xanthine + NADH + H+ (R01768, EC 1.17.1.4). Catalysed by xanthine dehydrogenase YagS FAD-binding subunit: Spirs_1105.
(7) Xanthine => Urate. Xanthine + NAD+ + H2O <=> Urate + NADH + H+ (R02103, EC 1.17.1.4). Catalysed by xanthine dehydrogenase YagS FAD-binding subunit: Spirs_1105.

Pyrimidine deoxyribonucleotide biosynthesis, UDP => dTTP (module M00938, partly present)
(1) UDP <=> dUDP. dUDP + Thioredoxin disulfide + H2O <=> Thioredoxin + UDP (R02018, EC 1.17.4.1). Catalysed by ribonucleoside-diphosphate reductase alpha chain: Spirs_3975.
(2) dUDP <=> dUTP. Reaction R02331. No gene is listed for this step.
(3) dUTP => dUMP. dUTP + H2O <=> dUMP + Diphosphate (R02100, EC 3.6.1.23). Catalysed by dUTP diphosphatase: Spirs_2034.
(4) dUMP => dTMP. 5,10-Methylenetetrahydrofolate + dUMP + NADPH + H+ <=> Tetrahydrofolate + dTMP + NADP+ (R06613, EC 2.1.1.148). Catalysed by thymidylate synthase (FAD): Spirs_4106.
(5) dTMP => dTDP. ATP + dTMP <=> ADP + dTDP (R02094, EC 2.7.4.9). Catalysed by dTMP kinase: Spirs_2020.
(6) dTDP <=> dTTP. Reaction R02093. No gene is listed for this step.

Adenine ribonucleotide biosynthesis, IMP => ADP,ATP (module M00049, partly present)
(1) IMP => N6-(1,2-Dicarboxyethyl)-AMP. GTP + IMP + L-Aspartate <=> GDP + Orthophosphate + N6-(1,2-Dicarboxyethyl)-AMP (R01135, EC 6.3.4.4). Catalysed by adenylosuccinate synthase: Spirs_2415.
(2) N6-(1,2-Dicarboxyethyl)-AMP => AMP. N6-(1,2-Dicarboxyethyl)-AMP <=> Fumarate + AMP (R01083, EC 4.3.2.2). Catalysed by adenylosuccinate lyase: Spirs_2378.
(3) AMP <=> ADP. ATP + AMP <=> 2 ADP (R00127, EC 2.7.4.3). Catalysed by adenylate kinase: Spirs_1529.
(4) ADP <=> ATP. Reaction R00331. No gene is listed for this step.

Guanine ribonucleotide biosynthesis, IMP => GDP,GTP (module M00050, partly present)
(1) IMP => Xanthosine 5'-phosphate. IMP + NAD+ + H2O <=> Xanthosine 5'-phosphate + NADH + H+ (R01130, EC 1.1.1.205). Catalysed by IMP dehydrogenase: Spirs_1402.
(2) Xanthosine 5'-phosphate => GMP. ATP + Xanthosine 5'-phosphate + Ammonia <=> AMP + Diphosphate + GMP (R01230, EC 6.3.5.2). Catalysed by GMP synthase (glutamine-hydrolysing): Spirs_2414. Alternatively: ATP + Xanthosine 5'-phosphate + L-Glutamine + H2O <=> AMP + Diphosphate + GMP + L-Glutamate (R01231, EC 6.3.5.2). Catalysed by GMP synthase (glutamine-hydrolysing): Spirs_2414.
(3) GMP <=> GDP. Reaction R00332. No gene is listed for this step.
(4) GDP <=> GTP. Reaction R00330. No gene is listed for this step.

Pyrimidine ribonucleotide biosynthesis, UMP => UDP/UTP,CDP/CTP (module M00052, partly present)
(1) UMP <=> UDP. ATP + UMP <=> ADP + UDP (R00158, EC 2.7.4.22). Catalysed by uridylate kinase: Spirs_3762.
(2) UDP <=> UTP. Reaction R00156. No gene is listed for this step.
(3) UTP => CTP. ATP + UTP + Ammonia <=> ADP + Orthophosphate + CTP (R00571, EC 6.3.4.2). Catalysed by CTP synthase: Spirs_4044. Alternatively: ATP + UTP + L-Glutamine + H2O <=> ADP + Orthophosphate + CTP + L-Glutamate (R00573, EC 6.3.4.2). Catalysed by CTP synthase: Spirs_4044.
(4) CTP <=> CDP. Reaction R00570. No gene is listed for this step.

Guanine ribonucleotide degradation, GMP => Urate (module M00959, partly present)
(1) GMP => Guanosine. GMP + H2O <=> Guanosine + Orthophosphate (R01227, EC 3.1.3.5). Catalysed by 5'-nucleotidase: Spirs_3233; 5'/3'-nucleotidase: Spirs_3174; 5'-nucleotidase / UDP-sugar diphosphatase: Spirs_1043.
(2) Guanosine <=> Guanine. Guanosine + Orthophosphate <=> Guanine + alpha-D-Ribose 1-phosphate (R02147, EC 2.4.2.1). Catalysed by purine-nucleoside phosphorylase: Spirs_4139; purine-nucleoside/S-methyl-5'-thioadenosine phosphorylase / adenosine deaminase: Spirs_1800.
(3) Guanine => Xanthine. Reaction R01676. No gene is listed for this step.
(4) Xanthine => Urate. Reaction R02103 (Spirs_1105), as in step 7 of module M00958.

Further reactions
- ADP => dADP. dADP + Thioredoxin disulfide + H2O <=> Thioredoxin + ADP (R02017, EC 1.17.4.1). Catalysed by ribonucleoside-diphosphate reductase alpha chain: Spirs_3975.
- GDP => dGDP. dGDP + Thioredoxin disulfide + H2O <=> GDP + Thioredoxin (R02019, EC 1.17.4.1). Catalysed by ribonucleoside-diphosphate reductase alpha chain: Spirs_3975.
- CDP => dCDP. dCDP + Thioredoxin disulfide + H2O <=> Thioredoxin + CDP (R02024, EC 1.17.4.1). Catalysed by ribonucleoside-diphosphate reductase alpha chain: Spirs_3975.
- Adenine <=> AMP. AMP + Diphosphate <=> Adenine + 5-Phospho-alpha-D-ribose 1-diphosphate (R00190, EC 2.4.2.7). Catalysed by adenine phosphoribosyltransferase: Spirs_1798.
- Adenine => Hypoxanthine. Adenine + H2O <=> Hypoxanthine + Ammonia (R01244, EC 3.5.4.2). Catalysed by adenine deaminase: Spirs_2944.
- Hypoxanthine => IMP. IMP + Diphosphate <=> Hypoxanthine + 5-Phospho-alpha-D-ribose 1-diphosphate (R01132, EC 2.4.2.8). Catalysed by hypoxanthine phosphoribosyltransferase: Spirs_4278.
- dGTP => Deoxyguanosine. dGTP + H2O <=> Deoxyguanosine + Triphosphate (R01856, EC 3.1.5.1). Catalysed by dGTPase: Spirs_1451.
- dGMP => Deoxyguanosine. dGMP + H2O <=> Deoxyguanosine + Orthophosphate (R01968, EC 3.1.3.5). Catalysed by 5'-nucleotidase: Spirs_3233; 5'/3'-nucleotidase: Spirs_3174; 5'-nucleotidase / UDP-sugar diphosphatase: Spirs_1043.
- Deoxyguanosine <=> Guanine. Deoxyguanosine + Orthophosphate <=> Guanine + 2-Deoxy-D-ribose 1-phosphate (R01969, EC 2.4.2.1). Catalysed by purine-nucleoside phosphorylase: Spirs_4139.
- Guanine => GMP. GMP + Diphosphate <=> Guanine + 5-Phospho-alpha-D-ribose 1-diphosphate (R01229, EC 2.4.2.8). Catalysed by hypoxanthine phosphoribosyltransferase: Spirs_4278.
- Cytosine => Uracil. Cytosine + H2O <=> Uracil + Ammonia (R00974, EC 3.5.4.1). Catalysed by cytosine/creatinine deaminase: Spirs_0110, Spirs_1052.
- Uracil => UMP. UMP + Diphosphate <=> Uracil + 5-Phospho-alpha-D-ribose 1-diphosphate (R00966, EC 2.4.2.9). Catalysed by uracil phosphoribosyltransferase: Spirs_1527.
- UMP => Uridine. UMP + H2O <=> Uridine + Orthophosphate (R00963, EC 3.1.3.5). Catalysed by 5'-nucleotidase: Spirs_3233; 5'/3'-nucleotidase: Spirs_3174; 5'-nucleotidase / UDP-sugar diphosphatase: Spirs_1043.
- Uridine => UMP. ATP + Uridine <=> ADP + UMP (R00964, EC 2.7.1.48). Catalysed by uridine kinase: Spirs_2239, Spirs_3160.
- Uridine => UMP. GTP + Uridine <=> GDP + UMP (R00968, EC 2.7.1.48). Catalysed by uridine kinase: Spirs_2239, Spirs_3160.
- Uridine <=> Uracil. Uridine + Orthophosphate <=> Uracil + alpha-D-Ribose 1-phosphate (R01876, EC 2.4.2.2, 2.4.2.3). Catalysed by pyrimidine-nucleoside phosphorylase: Spirs_4150; uridine phosphorylase: Spirs_3361, Spirs_3920.
- CMP => Cytidine. CMP + H2O <=> Cytidine + Orthophosphate (R00511, EC 3.1.3.5). Catalysed by 5'-nucleotidase: Spirs_3233; 5'/3'-nucleotidase: Spirs_3174; 5'-nucleotidase / UDP-sugar diphosphatase: Spirs_1043.
- Cytidine => CMP. ATP + Cytidine <=> ADP + CMP (R00513, EC 2.7.1.48). Catalysed by uridine kinase: Spirs_2239, Spirs_3160.
- CMP <=> CDP. ATP + CMP <=> ADP + CDP (R00512, EC 2.7.4.25). Catalysed by CMP/dCMP kinase: Spirs_2055, Spirs_2280.
- Cytidine => CMP. GTP + Cytidine <=> GDP + CMP (R00517, EC 2.7.1.48). Catalysed by uridine kinase: Spirs_2239, Spirs_3160.
- Cytidine => Uridine. Cytidine + H2O <=> Uridine + Ammonia (R01878, EC 3.5.4.5). Catalysed by cytidine deaminase: Spirs_2666.
- Cytidine <=> Cytosine. Cytidine + Orthophosphate <=> Cytosine + alpha-D-Ribose 1-phosphate (R02296, EC 2.4.2.2). Catalysed by pyrimidine-nucleoside phosphorylase: Spirs_4150.
- dUMP => dUDP. ATP + dUMP <=> ADP + dUDP (R02098, EC 2.7.4.9). Catalysed by dTMP kinase: Spirs_2020.
- dUMP => Deoxyuridine. dUMP + H2O <=> Deoxyuridine + Orthophosphate (R02102, EC 3.1.3.5). Catalysed by 5'-nucleotidase: Spirs_3233; 5'/3'-nucleotidase: Spirs_3174; 5'-nucleotidase / UDP-sugar diphosphatase: Spirs_1043.
- Deoxyuridine => dUMP. ATP + Deoxyuridine <=> ADP + dUMP (R02099, EC 2.7.1.21). Catalysed by thymidine kinase: Spirs_0100.
- dCMP => Deoxycytidine. dCMP + H2O <=> Deoxycytidine + Orthophosphate (R01664, EC 3.1.3.5). Catalysed by 5'-nucleotidase: Spirs_3233; 5'/3'-nucleotidase: Spirs_3174; 5'-nucleotidase / UDP-sugar diphosphatase: Spirs_1043.
- Deoxycytidine => dCMP. ATP + Deoxycytidine <=> ADP + dCMP (R01666, EC 2.7.1.74). Catalysed by deoxyadenosine/deoxycytidine kinase: Spirs_0051.
- dCMP <=> dCDP. ATP + dCMP <=> ADP + dCDP (R01665, EC 2.7.4.25). Catalysed by CMP/dCMP kinase: Spirs_2055, Spirs_2280.
- Deoxycytidine => Deoxyuridine. Deoxycytidine + H2O <=> Deoxyuridine + Ammonia (R02485, EC 3.5.4.5). Catalysed by cytidine deaminase: Spirs_2666.
- dCTP => dUTP. dCTP + H2O <=> dUTP + Ammonia (R02325, EC 3.5.4.13). Catalysed by dCTP deaminase: Spirs_0136.
- dTMP => Thymidine. dTMP + H2O <=> Thymidine + Orthophosphate (R01569, EC 3.1.3.5). Catalysed by 5'-nucleotidase: Spirs_3233; 5'/3'-nucleotidase: Spirs_3174; 5'-nucleotidase / UDP-sugar diphosphatase: Spirs_1043.
- Thymidine => dTMP. ATP + Thymidine <=> ADP + dTMP (R01567, EC 2.7.1.21). Catalysed by thymidine kinase: Spirs_0100.
- Thymidine <=> Thymine. Thymidine + Orthophosphate <=> Thymine + 2-Deoxy-D-ribose 1-phosphate (R01570, EC 2.4.2.2). Catalysed by pyrimidine-nucleoside phosphorylase: Spirs_4150.
- dTTP => dTMP. dTTP + H2O <=> dTMP + Diphosphate (R11323, EC 3.6.1.-). Catalysed by nucleoside triphosphate pyrophosphatase: Spirs_2863.
- Adenosine <=> Adenine. Adenosine + Orthophosphate <=> Adenine + alpha-D-Ribose 1-phosphate (R01561, EC 2.4.2.1). Catalysed by purine-nucleoside phosphorylase: Spirs_4139; purine-nucleoside/S-methyl-5'-thioadenosine phosphorylase / adenosine deaminase: Spirs_1800.
- Xanthine => Xanthosine 5'-phosphate. Xanthosine 5'-phosphate + Diphosphate <=> Xanthine + 5-Phospho-alpha-D-ribose 1-diphosphate (R02142, EC 2.4.2.8). Catalysed by hypoxanthine phosphoribosyltransferase: Spirs_4278.
- Xanthosine 5'-phosphate => Xanthosine. Xanthosine 5'-phosphate + H2O <=> Xanthosine + Orthophosphate (R02719, EC 3.1.3.5). Catalysed by 5'-nucleotidase: Spirs_3233; 5'/3'-nucleotidase: Spirs_3174; 5'-nucleotidase / UDP-sugar diphosphatase: Spirs_1043.
- Xanthosine <=> Xanthine. Xanthosine + Orthophosphate <=> Xanthine + alpha-D-Ribose 1-phosphate (R02297, EC 2.4.2.1). Catalysed by purine-nucleoside phosphorylase: Spirs_4139.
- ATP => ADP. ATP + H2O <=> ADP + Orthophosphate (R00086, EC 3.6.1.15). Catalysed by nucleoside-triphosphatase: Spirs_1464.
- ATP => dATP. ATP + Formate <=> dATP + CO2 + H2O (R11634, EC 1.1.98.6). Catalysed by ribonucleoside-triphosphate reductase (formate): Spirs_1454.
- GTP => dGTP. GTP + Formate <=> dGTP + CO2 + H2O (R11633, EC 1.1.98.6). Catalysed by ribonucleoside-triphosphate reductase (formate): Spirs_1454.
- UTP => UMP. UTP + H2O <=> UMP + Diphosphate (R00662, EC 3.6.1.-). Catalysed by nucleoside triphosphate pyrophosphatase: Spirs_2863.
- UTP => dUTP. UTP + Formate <=> dUTP + CO2 + H2O (R11635, EC 1.1.98.6). Catalysed by ribonucleoside-triphosphate reductase (formate): Spirs_1454.
- CTP => CMP. CTP + H2O <=> CMP + Diphosphate (R00515, EC 3.6.1.-). Catalysed by nucleoside triphosphate pyrophosphatase: Spirs_2863.
- CTP => dCTP. CTP + Formate <=> dCTP + CO2 + H2O (R11636, EC 1.1.98.6). Catalysed by ribonucleoside-triphosphate reductase (formate): Spirs_1454.
- XTP => Xanthosine 5'-phosphate. XTP + H2O <=> Xanthosine 5'-phosphate + Diphosphate (R02720, EC 3.6.1.66). Catalysed by XTP/dITP diphosphohydrolase: Spirs_1289.
- dITP => 2'-Deoxyinosine 5'-phosphate. dITP + H2O <=> 2'-Deoxyinosine 5'-phosphate + Diphosphate (R03531, EC 3.6.1.66). Catalysed by XTP/dITP diphosphohydrolase: Spirs_1289.
- 2'-Deoxyinosine 5'-phosphate => Deoxyinosine. 2'-Deoxyinosine 5'-phosphate + H2O <=> Deoxyinosine + Orthophosphate (R12958, EC 3.1.3.5). Catalysed by 5'-nucleotidase: Spirs_3233; 5'/3'-nucleotidase: Spirs_3174; 5'-nucleotidase / UDP-sugar diphosphatase: Spirs_1043.
- Deoxyinosine <=> Hypoxanthine. Deoxyinosine + Orthophosphate <=> Hypoxanthine + 2-Deoxy-D-ribose 1-phosphate (R02748, EC 2.4.2.1). Catalysed by purine-nucleoside phosphorylase: Spirs_4139.
- dAMP <=> dADP. ATP + dAMP <=> ADP + dADP (R01547, EC 2.7.4.3). Catalysed by adenylate kinase: Spirs_1529.
- dAMP => Deoxyadenosine. dAMP + H2O <=> Deoxyadenosine + Orthophosphate (R02088, EC 3.1.3.5). Catalysed by 5'-nucleotidase: Spirs_3233; 5'/3'-nucleotidase: Spirs_3174; 5'-nucleotidase / UDP-sugar diphosphatase: Spirs_1043.
- Deoxyadenosine => dAMP. ATP + Deoxyadenosine <=> ADP + dAMP (R02089, EC 2.7.1.76). Catalysed by deoxyadenosine/deoxycytidine kinase: Spirs_0051.
- Deoxyadenosine => Deoxyinosine. Deoxyadenosine + H2O <=> Deoxyinosine + Ammonia (R02556, EC 3.5.4.4). Catalysed by adenosine deaminase: Spirs_0300, Spirs_4303.
- Deoxyadenosine <=> Adenine. Deoxyadenosine + Orthophosphate <=> Adenine + 2-Deoxy-D-ribose 1-phosphate (R02557, EC 2.4.2.1). Catalysed by purine-nucleoside phosphorylase: Spirs_4139.
